Cardiolipin Biosynthesis CL(15:0/18:0/18:2(9Z,11Z)/25:0) (SMP0662297)

Organism: Rattus norvegicus
Category: Metabolite Pathway / Metabolic
Propagated by homology from SMP0221781

Description
Cardiolipin (CL) is an important component of the inner mitochondrial membrane where it constitutes about 20% of the total lipid composition. It is essential for the optimal function of numerous enzymes that are involved in mitochondrial energy metabolism (Wikipedia). Cardiolipin biosynthesis occurs mainly in the mitochondria, but there also exists an alternative synthesis route for CDP-diacylglycerol that takes place in the endoplasmic reticulum. This second route may supplement this pathway. All membrane-localized enzymes are coloured dark green in the image. First, dihydroxyacetone phosphate (or glycerone phosphate) from glycolysis is used by the cytosolic enzyme glycerol-3-phosphate dehydrogenase [NAD(+)] to synthesize sn-glycerol 3-phosphate. Second, the mitochondrial outer membrane enzyme glycerol-3-phosphate acyltransferase esterifies an acyl-group to the sn-1 position of sn-glycerol 3-phosphate to form 1-acyl-sn-glycerol 3-phosphate (lysophosphatidic acid or LPA). Third, the enzyme 1-acyl-sn-glycerol-3-phosphate acyltransferase converts LPA into phosphatidic acid (PA or 1,2-diacyl-sn-glycerol 3-phosphate) by esterifying an acyl-group to the sn-2 position of the glycerol backbone. PA is then transferred to the inner mitochondrial membrane to continue cardiolipin synthesis. Fourth, magnesium-dependent phosphatidate cytidylyltransferase catalyzes the conversion of PA into CDP-diacylglycerol. Fifth, CDP-diacylglycerol--glycerol-3-phosphate 3-phosphatidyltransferase synthesizes phosphatidylglycerophosphate (PGP). Sixth, phosphatidylglycerophosphatase and protein-tyrosine phosphatase dephosphorylates PGP to form phosphatidylglycerol (PG). Last, cardiolipin synthase catalyzes the synthesis of cardiolipin by transferring a phosphatidyl group from a second CDP-diacylglycerol to PG. It requires a divalent metal cation cofactor.

References
PMID 15057822, PMID 22673903, PMID 15489334, PMID 15632090